One subsystem of SRR9220376.asm1 (Gibbons-Lab/2021_microbiome_course_data), a genome-scale metabolic model of an organism or community that the file does not name: 4 reactions and 2 genes.
The model file names no subsystems; reactions are grouped by the subsystem or pathway that their identifiers have in BiGG, VMH, KEGG or MetaCyc, so a group may be only a fragment of its pathway.

reaction | equation | compartment | EC | gene rule | PMID
Hydroxymethylpyrimidine kinase (CTP) | 4-Amino-5-hydroxymethyl-2-methylpyrimidine + CTP → 4-Amino-2-methyl-5-phosphomethylpyrimidine + CDP + H+ | cytosol | - | k141_14_90 | -
Hydroxymethylpyrimidine kinase (UTP) | 4-Amino-5-hydroxymethyl-2-methylpyrimidine + UTP → 4-Amino-2-methyl-5-phosphomethylpyrimidine + H+ + UDP | cytosol | - | k141_14_90 | -
Hydroxymethylpyrimidine kinase (GTP) | 4-Amino-5-hydroxymethyl-2-methylpyrimidine + GTP → 4-Amino-2-methyl-5-phosphomethylpyrimidine + GDP + H+ | cytosol | - | k141_14_90 | -
Phosphopantothenate-cysteine ligase | D-4'-Phosphopantothenate + CTP + L-Cysteine → N-((R)-4-Phosphopantothenoyl)-L-cysteine + CDP + H+ + Phosphate | cytosol | 6.3.2.5 | k141_10_532 | -

Subsystem: Vitamins and Cofactor Biosynthesis